One subsystem of Path2Models BMID000000142729, a genome-scale metabolic model of Mycobacterium canettii CIPT 140070008: 12 reactions and 11 genes.
The model assigns no subsystems; reactions are grouped by the KEGG pathway of their KEGG reaction, so a group may be only a fragment of its pathway. Arrows are two-way because the pipeline did not curate directions.

reaction | equation | compartment | EC | gene rule | PMID
Acyl-[acyl-carrier-protein],hydrogen-donor:oxygen oxidoreductase | Oleoyl-[acyl-carrier protein] + 2 H2O + an oxidized electron acceptor <-> Octadecanoyl-[acyl-carrier protein] + AH2 + dioxygen | intracellular | 1.14.19.2 | BN43_20267 or BN43_30150 | -
R07765 | H(+) + NADH(2-) + (2E)-Octadecenoyl-[acp] <-> Octadecanoyl-[acyl-carrier protein] + NAD(+) | intracellular | 1.3.1.93 | BN43_40191 | -
steroyl-CoA,hydrogen-donor:oxygen oxidoreductase | 2 H(+) + 2 ferrocytochrome b5 + stearoyl-CoA(4-) + dioxygen <-> 2 ferricytochrome b5 + 2 H2O + oleoyl-CoA(4-) | intracellular | 1.14.19.1 | BN43_20267 or BN43_30150 | -
Oleoyl-CoA hydrolase | H2O + oleoyl-CoA(4-) <-> H(+) + CoA + oleate | intracellular | 3.1.2.-, 3.1.2.2, 3.1.2.20 | BN43_30734 or BN43_40282 | -
R07763 | H(+) + 3-Oxostearoyl-[acp] + NADPH <-> 3-Hydroxyoctadecanoyl-[acp] + NADP(+) | intracellular | 1.1.1.100 | BN43_10274 or BN43_30450 or BN43_70171 or BN43_90057 or BN43_40191 | -
R07764 | H2O + (2E)-Octadecenoyl-[acp] <-> 3-Hydroxyoctadecanoyl-[acp] | intracellular | 4.2.1.134 | BN43_40191 | -
R07759 | H(+) + 3-oxooctadecanoyl-CoA(4-) + NADPH <-> 3-hydroxyoctadecanoyl-CoA(4-) + NADP(+) | intracellular | 1.1.1.-, 1.1.1.211, 1.1.1.330 | BN43_10274 or BN43_30450 or BN43_70171 or BN43_90057 | -
R07762 | CO(2) + 3-Oxostearoyl-[acp] + holo-[acyl-carrier protein] <-> carboxyacetyl-[acyl-carrier protein] + palmitoyl-[acyl-carrier protein] | intracellular | 2.3.1.179, 2.3.1.199, 2.3.1.41 | BN43_40191 | -
R07951 | H2O + (2E,6Z,9Z,12Z,15Z,18Z)-Tetracosahexa-2,6,9,12,15,18-enoyl-CoA <-> (6Z,9Z,12Z,15Z,18Z)-3-Hydroxytetracosapenta-6,9,12,15,18-enoyl-CoA | intracellular | 4.2.1.- | BN43_20311 | -
Stearoyl-CoA hydrolase | H2O + stearoyl-CoA(4-) <-> H(+) + CoA + stearate | intracellular | 3.1.2.2, 3.1.2.20 | BN43_30734 or BN43_40282 | -
Palmitoyl-CoA hydrolase | H2O + palmitoyl-CoA <-> H(+) + palmitate + CoA | intracellular | 3.1.2.2, 3.1.2.22 | BN43_30734 or BN43_40282 or BN43_31419 | -
R07935 | H2O + (2E,6Z,9Z,12Z,15Z,18Z,21Z)-Tetracosahepta-2,6,9,12,15,18,21-enoyl- CoA <-> (6Z,9Z,12Z,15Z,18Z,21Z)-3-Hydroxytetracosahexa-6,9,12,15,18,21- enoyl-CoA | intracellular | 4.2.1.-, 4.2.1.74 | BN43_20311 | -

Subsystem: Biosynthesis of unsaturated fatty acids